One subsystem of AGORA2 Cutibacterium acnes HL020PA1, a genome-scale metabolic model of Cutibacterium acnes HL020PA1, version 2.01: 10 reactions and 11 genes.

- L-Glutamate 1-semialdehyde <=> 5-Amino-4-oxopentanoate in the cytosol. glutamate-1-semialdehyde aminotransferase (EC 5.4.3.8), encoded by HMPREF9563_RS09905.
- 2 5-Amino-4-oxopentanoate => 2 H2O + H+ + Porphobilinogen in the cytosol. Porphobilinogen Synthase (EC 4.2.1.24), encoded by HMPREF9563_RS09910.
- H2O + 4 Porphobilinogen => Hydroxymethylbilane + 4 Ammonium in the cytosol. Hydroxymethylbilane Synthase (EC 2.5.1.61, 4.3.1.8), encoded by HMPREF9563_RS09920.
- Hydroxymethylbilane => H2O + Uroporphyrinogen III in the cytosol. Uroporphyrinogen-Iii Synthase (EC 4.2.1.75), encoded by HMPREF9563_RS09915 or HMPREF9563_RS09995.
- 4 H+ + Uroporphyrinogen III => 4 CO2 + Coproporphyrinogen III in the cytosol. Uroporphyrinogen Decarboxylase (Uroporphyrinogen Iii) (EC 4.1.1.37), encoded by HMPREF9563_RS09930.
- Coproporphyrinogen III + 2 H+ + O2 => 2 CO2 + 2 H2O + Protoporphyrinogen IX in the cytosol. Coproporphyrinogen Oxidase (O2 Required) (EC 1.3.3.3), encoded by HMPREF9563_RS02700.
- 3 O2 + 2 Protoporphyrinogen IX => 6 H2O + 2 Protoporphyrin in the cytosol. protoporphyrin hydrolase (EC 1.3.3.4), encoded by HMPREF9563_RS07155 or HMPREF9563_RS09925.
- Fe2+ + Protoporphyrin => 2 H+ + Protoheme in the cytosol. Ferrochelatase, Cytosol, encoded by HMPREF9563_RS09940.
- Farnesyl diphosphate + H2O + Protoheme => Heme O + Diphosphate in the cytosol. Heme O synthase (EC 2.5.1.-), encoded by HMPREF9563_RS00785.
- UroporphyrinogenI + 4 H+ => 4 CO2 + Coproporphyrinogen I in the cytosol. uroporphyrinogen decarboxylase (uroporphyrinogen I) (EC 4.1.1.37), encoded by HMPREF9563_RS09930.

Genes: HMPREF9563_RS02700, HMPREF9563_RS09940, HMPREF9563_RS09905, HMPREF9563_RS00785, HMPREF9563_RS09920, HMPREF9563_RS09910, HMPREF9563_RS07155, HMPREF9563_RS09925, HMPREF9563_RS09915, HMPREF9563_RS09995, HMPREF9563_RS09930

Subsystem: Heme synthesis